Pathway: Mycolic acid biosynthesis - Chryseobacterium sp.
KEGG pathway chra00074
Organism: Chryseobacterium sp. (Prokaryotes > Bacteria > Bacteroidota > Chryseobacterium)
Derived from the reference map by orthology, which does not show that the pathway is active here.
Only part of this genome's gene assignments is listed here.
Class: Metabolism > Lipid metabolism

## Reactions
- Malonyl-CoA + Acyl-carrier protein => Malonyl-[acyl-carrier protein]. Malonyl-CoA + Acyl-carrier protein <=> CoA + Malonyl-[acyl-carrier protein] (R01626, EC 2.3.1.39). Catalysed by [acyl-carrier-protein] S-malonyltransferase: fabD (F7R58_01145).

## Other genes on the map
- F7R58_03800: acyl-ACP desaturase [K03921; EC 1.14.19.2, 1.14.19.11, 1.14.19.26]
